One subsystem of Lactobacillus amylophilus DSM 20533 = JCM 1125 (Tjmoutinho/Lactobacillus), a genome-scale metabolic model of Amylolactobacillus amylophilus DSM 20533 = JCM 1125: 6 reactions and 8 genes.
The model file names no subsystems; reactions are grouped by the subsystem or pathway that their identifiers have in BiGG, VMH, KEGG or MetaCyc, so a group may be only a fragment of its pathway.

1. oxaloacetate carboxy-lyase (pyruvate-forming), EC 1.1.1.38, 1.1.1.40, 4.1.1.112
   Oxaloacetate + H+ -> CO2 + Pyruvate  (cytosol)
   Genes: 1423721_._7_._peg_._1639

2. Pyruvate:oxygen 2-oxidoreductase (phosphorylating), EC 1.2.3.3
   O2 + Phosphate + Pyruvate + H+ -> CO2 + H2O2 + Acetylphosphate  (cytosol)
   Genes: 1423721_._7_._peg_._395 or 1423721_._7_._peg_._651 or 1423721_._7_._peg_._852

3. ATP:pyruvate,water phosphotransferase, EC 2.7.9.2
   H2O + ATP + Pyruvate -> Phosphate + AMP + Phosphoenolpyruvate + 3 H+  (cytosol)
   Genes: 1423721_._7_._peg_._1084

4. (S)-Lactate:ferricytochrome-c 2-oxidoreductase, EC 1.1.2.3
   2 Cytochrome c3+ + L-Lactate <-> Pyruvate + 2 H+ + 2 Cytochrome c2+  (cytosol)
   Genes: 1423721_._7_._peg_._495

5. (S)-malate:NAD+ oxidoreductase (decarboxylating), EC 1.1.1.38, 1.1.1.39
   NAD + L-Malate -> NADH + CO2 + Pyruvate  (cytosol)
   Genes: 1423721_._7_._peg_._1373

6. (S)-lactate acetaldehyde-lyase (formate-forming), EC 4.1.2.36
   L-Lactate <-> Formate + Acetaldehyde  (cytosol)
   Genes: 1423721_._7_._peg_._1028

Subsystem: Pyruvate metabolism